AGORA2 Escherichia coli p0305293 15: Glycerophospholipid metabolism (part 1 of 2)
Organism: Escherichia coli p0305293 15
190 reactions and 28 genes.

1. 14-methyl-hexa-decanoyl-ACP[acyl-carrier-protein] transferase (AIHPDCOATA), EC 2.3.1.180
   14-methyl-hexa-decanoyl-ACP + CoA <-> acyl carrier protein + fa12coa,Anteiso-C17:0 CoA Anteisoheptadecanoyl-CoA  (cytosol)
   Genes: ECP030529315_RS05515

2. 2-methylbutanoyl-CoA[acyl-carrier-protein] transferase (2MBCOATA), EC 2.3.1.180
   2-methylbutanoyl-CoA(4-) + acyl carrier protein <-> 2-methylbutanoyl-ACP,2-methylbutyryl-ACP + CoA  (cytosol)
   Genes: ECP030529315_RS05515

3. 12-methyl-tetra-decanoyl-ACP[acyl-carrier-protein] transferase (AIPDCOATA), EC 2.3.1.180
   12-methyl-tetra-decanoyl-ACP + CoA <-> acyl carrier protein + fa4coa,Anteiso-C15:0 CoA Anteisopentadecanoyl-CoA  (cytosol)
   Genes: ECP030529315_RS05515

4. 2-methylpropionyl-CoA[acyl-carrier-protein] transferase (IBCOATA), EC 2.3.1.180
   acyl carrier protein + isobutyryl-CoA(4-) <-> 2-methylpropionyl-ACP,isobutyryl-ACP + CoA  (cytosol)
   Genes: ECP030529315_RS05515

5. 14-methyl-pentadecanoyl-ACP[acyl-carrier-protein] transferase (IHDCOATA), EC 2.3.1.180
   14-methyl-pentadecanoyl-ACP + CoA <-> acyl carrier protein + fa6coa,Iso-C16:0 CoA Isohexadecanoyl-CoA  (cytosol)
   Genes: ECP030529315_RS05515

6. 15-methyl-hexa-decanoyl-ACP[acyl-carrier-protein] transferase (IHPDCOATA), EC 2.3.1.180
   15-methyl-hexa-decanoyl-ACP + CoA <-> acyl carrier protein + fa11coa, Iso-C17:0 CoA Isoheptadecanoyl-CoA  (cytosol)
   Genes: ECP030529315_RS05515

7. 13-methyl-tetra-decanoyl-ACP[acyl-carrier-protein] transferase (IPDCOATA), EC 2.3.1.180
   13-methyl-tetra-decanoyl-ACP + CoA <-> acyl carrier protein + fa3coa,Iso-C15:0 CoA Isopentadecanoyl-CoA  (cytosol)
   Genes: ECP030529315_RS05515

8. 12-methyl-tridecanoyl-ACP[acyl-carrier-protein] transferase (ITDCOATA), EC 2.3.1.180
   12-methyl-tridecanoyl-ACP + CoA <-> acyl carrier protein + fa1coa,Iso-C14:0 CoA Isotetradecanoyl-CoA  (cytosol)
   Genes: ECP030529315_RS05515

9. 3-methylbutanoyl-CoA[acyl-carrier-protein] transferase (IVCOATA), EC 2.3.1.180
   acyl carrier protein + Isovaleryl-CoA <-> 3-methylbutanoyl-ACP,isovaleryl-ACP + CoA  (cytosol)
   Genes: ECP030529315_RS05515

10. hexadecanoyl-ACP[acyl-carrier-protein] transferase (PMTCOATA), EC 2.3.1.180
   CoA + Palmitoyl-ACP (n-C16:0ACP) <-> acyl carrier protein + Palmitoyl-CoA (n-C16:0CoA)  (cytosol)
   Genes: ECP030529315_RS05515

11. stearyl-ACP[acyl-carrier-protein] transferase (STCOATA), EC 2.3.1.180
   CoA + Octadecanoyl-ACP (n-C18:0ACP) <-> acyl carrier protein + Stearoyl-CoA (n-C18:0CoA)  (cytosol)
   Genes: ECP030529315_RS05515

12. tetradecanoyl-ACP[acyl-carrier-protein] transferase (TDCOATA), EC 2.3.1.180
   CoA + Myristoyl-ACP (n-C14:0ACP) <-> acyl carrier protein + Tetradecanoyl-CoA (n-C14:0CoA)  (cytosol)
   Genes: ECP030529315_RS05515

13. myristoyl-1-acylglycerol-3-phosphate O-acyltransferase (ACOAAGPAT140), EC 2.3.1.51
   1-tetradecanoyl-sn-glycerol 3-phosphate + Tetradecanoyl-CoA (n-C14:0CoA) -> CoA + 1,2-ditetradecanoyl-sn-glycerol 3-phosphate  (cytosol)
   Genes: ECP030529315_RS16935

14. CDP-diacylglycerol synthetase (n-C14:0) (DASYN140), EC 2.7.7.41
   CTP + H+ + 1,2-ditetradecanoyl-sn-glycerol 3-phosphate -> CDP-1,2-ditetradecanoylglycerol + Diphosphate  (cytosol)
   Genes: ECP030529315_RS07455 or ECP030529315_RS00845

15. CDP-Diacylglycerol pyrophostatase (n-C14:0) (CDAPPA140), EC 3.6.1.26
   CDP-1,2-ditetradecanoylglycerol + H2O -> CMP + 2 H+ + 1,2-ditetradecanoyl-sn-glycerol 3-phosphate  (cytosol)
   Genes: ECP030529315_RS21715

16. Phosphatidylglycerol synthase (n-C14:0) (PGSA140), EC 2.7.8.5
   CDP-1,2-ditetradecanoylglycerol + Glycerol 3-phosphate -> CMP + H+ + Phosphatidylglycerophosphate (ditetradecanoyl, n-C14:0)  (cytosol)
   Genes: ECP030529315_RS10305 or ECP030529315_RS07450

17. phosphatidylglycerol phosphate phosphatase (n-C14:0) (PGPP140), EC 3.1.3.27
   H2O + Phosphatidylglycerophosphate (ditetradecanoyl, n-C14:0) -> Phosphatidylglycerol (ditetradecanoyl, n-C14:0) + phosphate  (cytosol)
   Genes: ECP030529315_RS01940 or ECP030529315_RS06935

18. myristoyl-cardiolipin synthase (CLPNS140), EC 2.7.8.-
   2 Phosphatidylglycerol (ditetradecanoyl, n-C14:0) <-> cardiolipin (tetratetradecanoyl, n-C14:0) + Glycerol  (cytosol)
   Genes: ECP030529315_RS03870 or ECP030529315_RS06660

19. palmitoyl-cardiolipin synthase (CLPNS160), EC 2.7.8.-
   2 Phosphatidylglycerol (dihexadecanoyl, n-C16:0) <-> cardiolipin (tetrahexadecanoyl, n-C16:0) + Glycerol  (cytosol)
   Genes: ECP030529315_RS03870 or ECP030529315_RS06660

20. stearoyl-cardiolipin synthase (CLPNS180), EC 2.7.8.-
   2 Phosphatidylglycerol (dioctadecanoyl, n-C18:0) <-> cardiolipin (tetraoctadecanoyl, n-C18:0) + Glycerol  (cytosol)
   Genes: ECP030529315_RS03870 or ECP030529315_RS06660

21. anteisopentadecanoyl-cardiolipin synthase (CLPNSAI15), EC 2.7.8.-
   2 Phosphatidylglycerol (12-methyl-tetradecanoyl, anteiso-C15) <-> cardiolipin (12-methyl-tetradecanoyl, anteiso-C15) + Glycerol  (cytosol)
   Genes: ECP030529315_RS03870 or ECP030529315_RS06660

22. anteisoheptadecanoyl-cardiolipin synthase (CLPNSAI17), EC 2.7.8.-
   2 Phosphatidylglycerol (14-methyl-hexadecanoyl, anteiso-C17) <-> cardiolipin (14-methyl-hexadecanoyl, anteiso-C17) + Glycerol  (cytosol)
   Genes: ECP030529315_RS03870 or ECP030529315_RS06660

23. isotetradecanoyl-cardiolipin synthase (CLPNSI14), EC 2.7.8.-
   2 Phosphatidylglycerol (12-methyltridecanoyl, iso-C14) <-> cardiolipin (12-methyl-tridecanoyl, iso-C14) + Glycerol  (cytosol)
   Genes: ECP030529315_RS06660 or ECP030529315_RS03870

24. isopentadecanoyl-cardiolipin synthase (CLPNSI15), EC 2.7.8.-
   2 Phosphatidylglycerol (13-methyltetradecanoyl, iso-C15) <-> cardiolipin (13-methyl-tetradecanoyl, iso-C15) + Glycerol  (cytosol)
   Genes: ECP030529315_RS03870 or ECP030529315_RS06660

25. isohexadecanoyl-cardiolipin synthase (CLPNSI16), EC 2.7.8.-
   2 Phosphatidylglycerol (14-methylpentadecanoyl, iso-C16) <-> cardiolipin (14-methyl-pentadecanoyl, iso-C16) + Glycerol  (cytosol)
   Genes: ECP030529315_RS06660 or ECP030529315_RS03870

26. isoheptadecanoyl-cardiolipin synthase (CLPNSI17), EC 2.7.8.-
   2 Phosphatidylglycerol (15-methyl-hexadecanoyl, iso-C17) <-> cardiolipin (15-methyl-hexadecanoyl, iso-C17) + Glycerol  (cytosol)
   Genes: ECP030529315_RS03870 or ECP030529315_RS06660

27. Glycerol dehydrogenase (GLYCDx), EC 1.1.1.6
   Glycerol + NAD+ -> glycerone + H+ + NADH  (cytosol)
   Genes: ECP030529315_RS02785 or ECP030529315_RS21895

28. Glycerol Kinase (GLYK), EC 2.7.1.30
   ATP + Glycerol -> ADP + Glycerol 3-phosphate + H+  (cytosol)
   Genes: ECP030529315_RS21755

29. glycerol-3-phosphate acyltransferase (C12:0) (G3PAT120), EC 2.3.1.15
   Dodecanoyl-ACP (n-C12:0ACP) + Glycerol 3-phosphate -> 1-acyl-sn-glycerol 3-phosphate(2-) + acyl carrier protein  (cytosol)
   Genes: ECP030529315_RS22355 or (ECP030529315_RS17140 and ECP030529315_RS05505)

30. 1-tetradecanoyl-sn-glycerol 3-phosphate O-acyltransferase (n-C12:0) (AGPAT120), EC 2.3.1.51
   1-acyl-sn-glycerol 3-phosphate(2-) + Dodecanoyl-ACP (n-C12:0ACP) -> acyl carrier protein + 1,2-didodecanoyl-sn-glycerol 3-phosphate  (cytosol)
   Genes: ECP030529315_RS16935

31. CDP-diacylglycerol synthetase (n-C12:0) (DASYN120), EC 2.7.7.41
   CTP + H+ + 1,2-didodecanoyl-sn-glycerol 3-phosphate -> CDP-1,2-didodecanoylglycerol + Diphosphate  (cytosol)
   Genes: ECP030529315_RS00845 or ECP030529315_RS07455

32. CDP-Diacylglycerol pyrophostatase (n-C12:0) (CDAPPA120), EC 3.6.1.26
   CDP-1,2-didodecanoylglycerol + H2O -> CMP + 2 H+ + 1,2-didodecanoyl-sn-glycerol 3-phosphate  (cytosol)
   Genes: ECP030529315_RS21715

33. Phosphatidylglycerol synthase (n-C12:0) (PGSA120), EC 2.7.8.5
   CDP-1,2-didodecanoylglycerol + Glycerol 3-phosphate -> CMP + H+ + Phosphatidylglycerophosphate (didodecanoyl, n-C12:0)  (cytosol)
   Genes: ECP030529315_RS07450 or ECP030529315_RS10305

34. phosphatidylglycerol phosphate phosphatase (n-C14:0) (PGPP120), EC 3.1.3.27
   H2O + Phosphatidylglycerophosphate (didodecanoyl, n-C12:0) -> Phosphatidylglycerol (didodecanoyl, n-C12:0) + phosphate  (cytosol)
   Genes: ECP030529315_RS01940 or ECP030529315_RS06935

35. Phosphatidylserine syntase (n-C12:0) (PSSA120), EC 2.7.8.8
   CDP-1,2-didodecanoylglycerol + L-serine -> CMP + H+ + phosphatidylserine (didodecanoyl, n-C12:0)  (cytosol)
   Genes: ECP030529315_RS13910

36. Phosphatidylserine decarboxylase (n-C12:0) (PSD120), EC 4.1.1.65
   H+ + phosphatidylserine (didodecanoyl, n-C12:0) -> CO2 + phosphatidylethanolamine (didodecanoyl, n-C12:0)  (cytosol)
   Genes: ECP030529315_RS22975

37. Lysophospholipase L1 (2-acylglycerophosphotidate, n-C12:0) (LPLIPAL1A120), EC 3.1.1.5
   1-acyl-sn-glycerol 3-phosphate(2-) + H2O -> laurate + Glycerol 3-phosphate + H+  (cytosol)
   Genes: ECP030529315_RS21060

38. glycerol-3-phosphate acyltransferase (C14:0) (G3PAT140), EC 2.3.1.15
   Glycerol 3-phosphate + Myristoyl-ACP (n-C14:0ACP) -> 1-tetradecanoyl-sn-glycerol 3-phosphate + acyl carrier protein  (cytosol)
   Genes: ECP030529315_RS22355 or (ECP030529315_RS17140 and ECP030529315_RS05505)

39. 1-tetradecanoyl-sn-glycerol 3-phosphate O-acyltransferase (n-C14:0) (AGPAT140), EC 2.3.1.51
   1-tetradecanoyl-sn-glycerol 3-phosphate + Myristoyl-ACP (n-C14:0ACP) -> acyl carrier protein + 1,2-ditetradecanoyl-sn-glycerol 3-phosphate  (cytosol)
   Genes: ECP030529315_RS16935

40. Lysophospholipase L1 (2-acylglycerophosphotidate, n-C14:0) (LPLIPAL1A140), EC 3.1.1.5
   1-tetradecanoyl-sn-glycerol 3-phosphate + H2O -> Glycerol 3-phosphate + H+ + tetradecanoate (n-C14:0)  (cytosol)
   Genes: ECP030529315_RS21060

41. glycerol-3-phosphate acyltransferase (C14:1) (G3PAT141), EC 2.3.1.15
   Glycerol 3-phosphate + cis-tetradec-7-enoyl-[acyl-carrier protein] (n-C14:1) -> 1-tetradec-7-enoyl-sn-glycerol 3-phosphate + acyl carrier protein  (cytosol)
   Genes: ECP030529315_RS22355 or (ECP030529315_RS05505 and ECP030529315_RS17140)

42. 1-tetradec-7-enoyl-sn-glycerol 3-phosphate O-acyltransferase (n-C14:1) (AGPAT141), EC 2.3.1.51
   1-tetradec-7-enoyl-sn-glycerol 3-phosphate + cis-tetradec-7-enoyl-[acyl-carrier protein] (n-C14:1) -> acyl carrier protein + 1,2-ditetradec-7-enoyl-sn-glycerol 3-phosphate  (cytosol)
   Genes: ECP030529315_RS16935

43. CDP-diacylglycerol synthetase (n-C14:1) (DASYN141), EC 2.7.7.41
   CTP + H+ + 1,2-ditetradec-7-enoyl-sn-glycerol 3-phosphate -> CDP-1,2-ditetradec-7-enoylglycerol + Diphosphate  (cytosol)
   Genes: ECP030529315_RS00845 or ECP030529315_RS07455

44. CDP-Diacylglycerol pyrophostatase (n-C14:1) (CDAPPA141), EC 3.6.1.26
   CDP-1,2-ditetradec-7-enoylglycerol + H2O -> CMP + 2 H+ + 1,2-ditetradec-7-enoyl-sn-glycerol 3-phosphate  (cytosol)
   Genes: ECP030529315_RS21715

45. Phosphatidylglycerol synthase (n-C14:1) (PGSA141), EC 2.7.8.5
   CDP-1,2-ditetradec-7-enoylglycerol + Glycerol 3-phosphate -> CMP + H+ + Phosphatidylglycerophosphate (ditetradec-7-enoyl, n-C14:1)  (cytosol)
   Genes: ECP030529315_RS10305 or ECP030529315_RS07450

46. phosphatidylglycerol phosphate phosphatase (n-C14:1) (PGPP141), EC 3.1.3.27
   H2O + Phosphatidylglycerophosphate (ditetradec-7-enoyl, n-C14:1) -> Phosphatidylglycerol (ditetradec-7-enoyl, n-C14:1) + phosphate  (cytosol)
   Genes: ECP030529315_RS01940 or ECP030529315_RS06935

47. Phosphatidylserine syntase (n-C14:1) (PSSA141), EC 2.7.8.8
   CDP-1,2-ditetradec-7-enoylglycerol + L-serine -> CMP + H+ + phosphatidylserine (ditetradec-7-enoyl, n-C14:1)  (cytosol)
   Genes: ECP030529315_RS13910

48. Phosphatidylserine decarboxylase (n-C14:1) (PSD141), EC 4.1.1.65
   H+ + phosphatidylserine (ditetradec-7-enoyl, n-C14:1) -> CO2 + phosphatidylethanolamine (ditetradec-7-enoyl, n-C14:1)  (cytosol)
   Genes: ECP030529315_RS22975

49. Lysophospholipase L1 (2-acylglycerophosphotidate, n-C14:1) (LPLIPAL1A141), EC 3.1.1.5
   1-tetradec-7-enoyl-sn-glycerol 3-phosphate + H2O -> Glycerol 3-phosphate + H+ + tetradecenoate (n-C14:1)  (cytosol)
   Genes: ECP030529315_RS21060

50. glycerol-3-phosphate acyltransferase (C16:0) (G3PAT160), EC 2.3.1.15
   Glycerol 3-phosphate + Palmitoyl-ACP (n-C16:0ACP) -> 1-hexadecanoyl-sn-glycerol 3-phosphate + acyl carrier protein  (cytosol)
   Genes: ECP030529315_RS22355 or (ECP030529315_RS05505 and ECP030529315_RS17140)

51. palmitoyl-1-acylglycerol-3-phosphate O-acyltransferase (ACOAAGPAT160), EC 2.3.1.51
   1-hexadecanoyl-sn-glycerol 3-phosphate + Palmitoyl-CoA (n-C16:0CoA) -> CoA + 1,2-dihexadecanoyl-sn-glycerol 3-phosphate  (cytosol)
   Genes: ECP030529315_RS16935

52. CDP-diacylglycerol synthetase (n-C16:0) (DASYN160), EC 2.7.7.41
   CTP + H+ + 1,2-dihexadecanoyl-sn-glycerol 3-phosphate -> CDP-1,2-dihexadecanoylglycerol + Diphosphate  (cytosol)
   Genes: ECP030529315_RS07455 or ECP030529315_RS00845

53. CDP-Diacylglycerol pyrophostatase (n-C16:0) (CDAPPA160), EC 3.6.1.26
   CDP-1,2-dihexadecanoylglycerol + H2O -> CMP + 2 H+ + 1,2-dihexadecanoyl-sn-glycerol 3-phosphate  (cytosol)
   Genes: ECP030529315_RS21715

54. Phosphatidylglycerol synthase (n-C16:0) (PGSA160), EC 2.7.8.5
   CDP-1,2-dihexadecanoylglycerol + Glycerol 3-phosphate -> CMP + H+ + Phosphatidylglycerophosphate (dihexadecanoyl, n-C16:0)  (cytosol)
   Genes: ECP030529315_RS10305 or ECP030529315_RS07450

55. phosphatidylglycerol phosphate phosphatase (n-C16:0) (PGPP160), EC 3.1.3.27
   H2O + Phosphatidylglycerophosphate (dihexadecanoyl, n-C16:0) -> Phosphatidylglycerol (dihexadecanoyl, n-C16:0) + phosphate  (cytosol)
   Genes: ECP030529315_RS01940 or ECP030529315_RS06935

56. Phosphatidylserine syntase (n-C16:0) (PSSA160), EC 2.7.8.8
   CDP-1,2-dihexadecanoylglycerol + L-serine -> CMP + H+ + phosphatidylserine (dihexadecanoyl, n-C16:0)  (cytosol)
   Genes: ECP030529315_RS13910

57. Phosphatidylserine decarboxylase (n-C16:0) (PSD160), EC 4.1.1.65
   H+ + phosphatidylserine (dihexadecanoyl, n-C16:0) -> CO2 + phosphatidylethanolamine (dihexadecanoyl, n-C16:0)  (cytosol)
   Genes: ECP030529315_RS22975

58. 1-hexadecanoyl-sn-glycerol 3-phosphate O-acyltransferase (n-C16:0) (AGPAT160), EC 2.3.1.51
   1-hexadecanoyl-sn-glycerol 3-phosphate + Palmitoyl-ACP (n-C16:0ACP) -> acyl carrier protein + 1,2-dihexadecanoyl-sn-glycerol 3-phosphate  (cytosol)
   Genes: ECP030529315_RS16935

59. Lysophospholipase L1 (2-acylglycerophosphotidate, n-C16:0) (LPLIPAL1A160), EC 3.1.1.5
   1-hexadecanoyl-sn-glycerol 3-phosphate + H2O -> Glycerol 3-phosphate + H+ + Hexadecanoate (n-C16:0)  (cytosol)
   Genes: ECP030529315_RS21060

60. glycerol-3-phosphate acyltransferase (C16:1) (G3PAT161), EC 2.3.1.15
   Glycerol 3-phosphate + cis-hexadec-9-enoyl-[acyl-carrier protein] (n-C16:1) -> 1-hexadec-9-enoyl-sn-glycerol 3-phosphate + acyl carrier protein  (cytosol)
   Genes: ECP030529315_RS22355 or (ECP030529315_RS05505 and ECP030529315_RS17140)

61. 1-hexadec-7-enoyl-sn-glycerol 3-phosphate O-acyltransferase (n-C16:1) (AGPAT161), EC 2.3.1.51
   1-hexadec-9-enoyl-sn-glycerol 3-phosphate + cis-hexadec-9-enoyl-[acyl-carrier protein] (n-C16:1) -> acyl carrier protein + 1,2-dihexadec-9-enoyl-sn-glycerol 3-phosphate  (cytosol)
   Genes: ECP030529315_RS16935

62. CDP-diacylglycerol synthetase (n-C16:1) (DASYN161), EC 2.7.7.41
   CTP + H+ + 1,2-dihexadec-9-enoyl-sn-glycerol 3-phosphate -> CDP-1,2-dihexadec-9-enoylglycerol + Diphosphate  (cytosol)
   Genes: ECP030529315_RS07455 or ECP030529315_RS00845

63. CDP-Diacylglycerol pyrophostatase (n-C16:1) (CDAPPA161), EC 3.6.1.26
   CDP-1,2-dihexadec-9-enoylglycerol + H2O -> CMP + 2 H+ + 1,2-dihexadec-9-enoyl-sn-glycerol 3-phosphate  (cytosol)
   Genes: ECP030529315_RS21715

64. Phosphatidylglycerol synthase (n-C16:1) (PGSA161), EC 2.7.8.5
   CDP-1,2-dihexadec-9-enoylglycerol + Glycerol 3-phosphate -> CMP + H+ + Phosphatidylglycerophosphate (dihexadec-9-enoyl, n-C16:1)  (cytosol)
   Genes: ECP030529315_RS10305 or ECP030529315_RS07450

65. phosphatidylglycerol phosphate phosphatase (n-C16:1) (PGPP161), EC 3.1.3.27
   H2O + Phosphatidylglycerophosphate (dihexadec-9-enoyl, n-C16:1) -> Phosphatidylglycerol (dihexadec-9-enoyl, n-C16:1) + phosphate  (cytosol)
   Genes: ECP030529315_RS01940 or ECP030529315_RS06935

66. Phosphatidylserine syntase (n-C16:1) (PSSA161), EC 2.7.8.8
   CDP-1,2-dihexadec-9-enoylglycerol + L-serine -> CMP + H+ + phosphatidylserine (dihexadec-9-enoyl, n-C16:1)  (cytosol)
   Genes: ECP030529315_RS13910

67. Phosphatidylserine decarboxylase (n-C16:1) (PSD161), EC 4.1.1.65
   H+ + phosphatidylserine (dihexadec-9-enoyl, n-C16:1) -> CO2 + phosphatidylethanolamine (dihexadec-9enoyl, n-C16:1)  (cytosol)
   Genes: ECP030529315_RS22975

68. Lysophospholipase L1 (2-acylglycerophosphotidate, n-C16:1) (LPLIPAL1A161), EC 3.1.1.5
   1-hexadec-9-enoyl-sn-glycerol 3-phosphate + H2O -> Glycerol 3-phosphate + H+ + Hexadecenoate (n-C16:1)  (cytosol)
   Genes: ECP030529315_RS21060

69. glycerol-3-phosphate acyltransferase (C18:0) (G3PAT180), EC 2.3.1.15
   Glycerol 3-phosphate + Octadecanoyl-ACP (n-C18:0ACP) -> 1-octadecanoyl-sn-glycerol 3-phosphate + acyl carrier protein  (cytosol)
   Genes: ECP030529315_RS22355 or (ECP030529315_RS17140 and ECP030529315_RS05505)

70. stearoyl-1-acylglycerol-3-phosphate O-acyltransferase (ACOAAGPAT180), EC 2.3.1.51
   1-octadecanoyl-sn-glycerol 3-phosphate + Stearoyl-CoA (n-C18:0CoA) -> CoA + 1,2-dioctadecanoyl-sn-glycerol 3-phosphate  (cytosol)
   Genes: ECP030529315_RS16935

71. CDP-diacylglycerol synthetase (n-C18:0) (DASYN180), EC 2.7.7.41
   CTP + H+ + 1,2-dioctadecanoyl-sn-glycerol 3-phosphate -> CDP-1,2-dioctadecanoylglycerol + Diphosphate  (cytosol)
   Genes: ECP030529315_RS00845 or ECP030529315_RS07455

72. CDP-Diacylglycerol pyrophostatase (n-C18:0) (CDAPPA180), EC 3.6.1.26
   CDP-1,2-dioctadecanoylglycerol + H2O -> CMP + 2 H+ + 1,2-dioctadecanoyl-sn-glycerol 3-phosphate  (cytosol)
   Genes: ECP030529315_RS21715

73. Phosphatidylglycerol synthase (n-C18:0) (PGSA180), EC 2.7.8.5
   CDP-1,2-dioctadecanoylglycerol + Glycerol 3-phosphate -> CMP + H+ + Phosphatidylglycerophosphate (dioctadecanoyl, n-C18:0)  (cytosol)
   Genes: ECP030529315_RS10305 or ECP030529315_RS07450

74. phosphatidylglycerol phosphate phosphatase (n-C18:0) (PGPP180), EC 3.1.3.27
   H2O + Phosphatidylglycerophosphate (dioctadecanoyl, n-C18:0) -> Phosphatidylglycerol (dioctadecanoyl, n-C18:0) + phosphate  (cytosol)
   Genes: ECP030529315_RS01940 or ECP030529315_RS06935

75. Phosphatidylserine syntase (n-C18:0) (PSSA180), EC 2.7.8.8
   CDP-1,2-dioctadecanoylglycerol + L-serine -> CMP + H+ + phosphatidylserine (dioctadecanoyl, n-C18:0)  (cytosol)
   Genes: ECP030529315_RS13910

76. Phosphatidylserine decarboxylase (n-C18:0) (PSD180), EC 4.1.1.65
   H+ + phosphatidylserine (dioctadecanoyl, n-C18:0) -> CO2 + phosphatidylethanolamine (dioctadecanoyl, n-C18:0)  (cytosol)
   Genes: ECP030529315_RS22975

77. 1-octadecanoyl-sn-glycerol 3-phosphate O-acyltransferase (n-C18:0) (AGPAT180), EC 2.3.1.51
   1-octadecanoyl-sn-glycerol 3-phosphate + Octadecanoyl-ACP (n-C18:0ACP) -> acyl carrier protein + 1,2-dioctadecanoyl-sn-glycerol 3-phosphate  (cytosol)
   Genes: ECP030529315_RS16935

78. Lysophospholipase L1 (2-acylglycerophosphotidate, n-C18:0) (LPLIPAL1A180), EC 3.1.1.5
   1-octadecanoyl-sn-glycerol 3-phosphate + H2O -> Glycerol 3-phosphate + H+ + octadecanoate (n-C18:0)  (cytosol)
   Genes: ECP030529315_RS21060

79. glycerol-3-phosphate acyltransferase (C18:1) (G3PAT181), EC 2.3.1.15
   Glycerol 3-phosphate + cis-octadec-11-enoyl-[acyl-carrier protein] (n-C18:1) -> 1-octadec-11-enoyl-sn-glycerol 3-phosphate + acyl carrier protein  (cytosol)
   Genes: ECP030529315_RS22355 or (ECP030529315_RS17140 and ECP030529315_RS05505)

80. 1-octadec-7-enoyl-sn-glycerol 3-phosphate O-acyltransferase (n-C18:1) (AGPAT181), EC 2.3.1.51
   1-octadec-11-enoyl-sn-glycerol 3-phosphate + cis-octadec-11-enoyl-[acyl-carrier protein] (n-C18:1) -> acyl carrier protein + 1,2-dioctadec-11-enoyl-sn-glycerol 3-phosphate  (cytosol)
   Genes: ECP030529315_RS16935

81. CDP-diacylglycerol synthetase (n-C18:1) (DASYN181), EC 2.7.7.41
   CTP + H+ + 1,2-dioctadec-11-enoyl-sn-glycerol 3-phosphate -> CDP-1,2-dioctadec-11-enoylglycerol + Diphosphate  (cytosol)
   Genes: ECP030529315_RS00845 or ECP030529315_RS07455

82. CDP-Diacylglycerol pyrophostatase (n-C18:1) (CDAPPA181), EC 3.6.1.26
   CDP-1,2-dioctadec-11-enoylglycerol + H2O -> CMP + 2 H+ + 1,2-dioctadec-11-enoyl-sn-glycerol 3-phosphate  (cytosol)
   Genes: ECP030529315_RS21715

83. Phosphatidylglycerol synthase (n-C18:1) (PGSA181), EC 2.7.8.5
   CDP-1,2-dioctadec-11-enoylglycerol + Glycerol 3-phosphate -> CMP + H+ + Phosphatidylglycerophosphate (dioctadec-11-enoyl, n-C18:1)  (cytosol)
   Genes: ECP030529315_RS07450 or ECP030529315_RS10305

84. phosphatidylglycerol phosphate phosphatase (n-C18:1) (PGPP181), EC 3.1.3.27
   H2O + Phosphatidylglycerophosphate (dioctadec-11-enoyl, n-C18:1) -> Phosphatidylglycerol (dioctadec-11-enoyl, n-C18:1) + phosphate  (cytosol)
   Genes: ECP030529315_RS01940 or ECP030529315_RS06935

85. Phosphatidylserine syntase (n-C18:1) (PSSA181), EC 2.7.8.8
   CDP-1,2-dioctadec-11-enoylglycerol + L-serine -> CMP + H+ + phosphatidylserine (dioctadec-11-enoyl, n-C18:1)  (cytosol)
   Genes: ECP030529315_RS13910

86. Phosphatidylserine decarboxylase (n-C18:1) (PSD181), EC 4.1.1.65
   H+ + phosphatidylserine (dioctadec-11-enoyl, n-C18:1) -> CO2 + phosphatidylethanolamine (dioctadec-11-enoyl, n-C18:1)  (cytosol)
   Genes: ECP030529315_RS22975

87. Lysophospholipase L1 (2-acylglycerophosphotidate, n-C18:1) (LPLIPAL1A181), EC 3.1.1.5
   1-octadec-11-enoyl-sn-glycerol 3-phosphate + H2O -> Glycerol 3-phosphate + H+ + octadecenoate (n-C18:1)  (cytosol)
   Genes: ECP030529315_RS21060

88. anteisopentadecanoyl-glycerol-3-phosphate O-acyltransferase (G3PATAI15), EC 2.3.1.15
   fa4coa,Anteiso-C15:0 CoA Anteisopentadecanoyl-CoA + Glycerol 3-phosphate + H+ -> 1-anteisopentadecanoyl-sn-glycerol 3-phosphate (12-methyl-tetradecanoyl, anteiso-C15) + CoA  (cytosol)
   Genes: ECP030529315_RS22355 or (ECP030529315_RS05505 and ECP030529315_RS17140)

89. anteisopentadecanoyl-1-acylglycerol-3-phosphate O-acyltransferase (ACOAAGPATAI15), EC 2.3.1.51
   1-anteisopentadecanoyl-sn-glycerol 3-phosphate (12-methyl-tetradecanoyl, anteiso-C15) + fa4coa,Anteiso-C15:0 CoA Anteisopentadecanoyl-CoA -> CoA + H+ + 1,2-dianteisopentadecanoyl-sn-glycerol 3-phosphate (12-methyl-tetradecanoyl, anteiso-C15)  (cytosol)
   Genes: ECP030529315_RS16935

90. anteisopentadecanoyl-phosphatidate cytidylyltransferase (DASYNAI15), EC 2.7.7.41
   CTP + H+ + 1,2-dianteisopentadecanoyl-sn-glycerol 3-phosphate (12-methyl-tetradecanoyl, anteiso-C15) -> CDP-1,2-dianteisopentadecanoylglycerol (12-methyl-tetradecanoyl, anteiso-C15) + Diphosphate  (cytosol)
   Genes: ECP030529315_RS07455 or ECP030529315_RS00845

91. anteisopentadecanoyl-CDPdiacylglycerolsn-glycerol-3-phosphate 3-phosphatidyltransferase (PGSAAI15), EC 2.7.8.5
   CDP-1,2-dianteisopentadecanoylglycerol (12-methyl-tetradecanoyl, anteiso-C15) + Glycerol 3-phosphate -> CMP + H+ + Phosphatidylglycerophosphate (12-methyl-tetradecanoyl, anteiso-C15)  (cytosol)
   Genes: ECP030529315_RS10305 or ECP030529315_RS07450

92. anteisopentadecanoyl-Phosphatidylglycerophosphate phosphohydrolase (PGPPAI15), EC 3.1.3.27
   H2O + Phosphatidylglycerophosphate (12-methyl-tetradecanoyl, anteiso-C15) -> Phosphatidylglycerol (12-methyl-tetradecanoyl, anteiso-C15) + phosphate  (cytosol)
   Genes: ECP030529315_RS01940 or ECP030529315_RS06935

93. anteisopentadecanoyl-CDPdiacylglycerol-serine O-phosphatidyltransferase (PSSAAI15), EC 2.7.8.8
   CDP-1,2-dianteisopentadecanoylglycerol (12-methyl-tetradecanoyl, anteiso-C15) + L-serine -> CMP + H+ + Phosphatidylserine (12-methyl-tetradecanoyl, anteiso-C15)  (cytosol)
   Genes: ECP030529315_RS13910

94. anteisopentadecanoyl-phosphatidylserine decarboxylase (PSDAI15), EC 4.1.1.65
   H+ + Phosphatidylserine (12-methyl-tetradecanoyl, anteiso-C15) -> CO2 + Phosphatidylethanolamine (12-methyl-tetradecanoyl, anteiso-C15)  (cytosol)
   Genes: ECP030529315_RS22975

95. anteisoheptadecanoyl-glycerol-3-phosphate O-acyltransferase (G3PATAI17), EC 2.3.1.15
   fa12coa,Anteiso-C17:0 CoA Anteisoheptadecanoyl-CoA + Glycerol 3-phosphate -> 1-anteisoheptadecanoyl-sn-glycerol 3-phosphate (14-methyl-hexadecanoyl, anteiso-C17) + CoA  (cytosol)
   Genes: ECP030529315_RS22355 or (ECP030529315_RS17140 and ECP030529315_RS05505)

96. anteisoheptadecanoyl-1-acylglycerol-3-phosphate O-acyltransferase (ACOAAGPATAI17), EC 2.3.1.51
   1-anteisoheptadecanoyl-sn-glycerol 3-phosphate (14-methyl-hexadecanoyl, anteiso-C17) + fa12coa,Anteiso-C17:0 CoA Anteisoheptadecanoyl-CoA -> CoA + 1,2-dianteisoheptadecanoyl-sn-glycerol 3-phosphate (14-methyl-hexadecanoyl, anteiso-C17)  (cytosol)
   Genes: ECP030529315_RS16935

97. anteisoheptadecanoyl-phosphatidate cytidylyltransferase (DASYNAI17), EC 2.7.7.41
   CTP + H+ + 1,2-dianteisoheptadecanoyl-sn-glycerol 3-phosphate (14-methyl-hexadecanoyl, anteiso-C17) -> CDP-1,2-dianteisoheptadecanoylglycerol (14-methyl-hexadecanoyl, anteiso-C17) + Diphosphate  (cytosol)
   Genes: ECP030529315_RS07455 or ECP030529315_RS00845